L-isoleucine degradation I in an organism or community that the file does not name
Subsystem of UTI89 (PaulineGHG/aucomana), a genome-scale metabolic model of an organism or community that the file does not name. It holds 3 reactions and 5 genes.

1. branched-chain amino acid aminotransferase (BRANCHED-CHAINAMINOTRANSFERILEU-RXN)
   L-isoleucine + 2-oxoglutarate ⇌ L-glutamate + (3S)-3-methyl-2-oxopentanoate  (cytosol)
   Genes: UTI89_C4326

2. acetyl-CoA acetyltransferase (METHYLACETOACETYLCOATHIOL-RXN)
   2-methylacetoacetyl-CoA + CoA ⇌ propanoyl-CoA + acetyl-CoA  (cytosol)
   Genes: (UTI89_C2506) or (UTI89_C4430) or (UTI89_C2626)

3. tiglyl-CoA hydratase (TIGLYLCOA-HYDROXY-RXN)
   (2S,3S)-3-hydroxy-2-methylbutanoyl-CoA ⇌ H2O + (E)-2-methylcrotonoyl-CoA  (cytosol)
   Genes: UTI89_C4622

Genes: UTI89_C4326, UTI89_C2506, UTI89_C4430, UTI89_C2626, UTI89_C4622